AGORA2 Enterococcus faecalis D3: Transport, extracellular (part 2 of 2)
Organism: Enterococcus faecalis D3
164 reactions and 184 genes.

reaction | equation | compartment | EC | gene rule | PMID
GLYPHEabc: Glycyl-L-phenylalanine transport via ABC system | ATP [cytosol] + Glycylphenylalanine [extracellular space] + H2O [cytosol] → ADP [cytosol] + Glycylphenylalanine [cytosol] + H+ [cytosol] + phosphate [cytosol] | several | - | (WMG_RS18115 or WMG_RS07560) or (WMG_RS07550 or WMG_RS18105) or (WMG_RS07555 or WMG_RS18120) or (WMG_RS18100 or WMG_RS16300 or WMG_RS18010 or WMG_RS07065 or WMG_RS07535 or WMG_RS04220 or WMG_RS13055 or WMG_RS17815 or WMG_RS11685 or WMG_RS09750) | -
GLYPROabc: Glycyl-L-proline transport via ABC system | ATP [cytosol] + Glycylproline [extracellular space] + H2O [cytosol] → ADP [cytosol] + Glycylproline [cytosol] + H+ [cytosol] + phosphate [cytosol] | several | - | (WMG_RS07560 or WMG_RS18115) or (WMG_RS18105 or WMG_RS07550) or (WMG_RS18120 or WMG_RS07555) or (WMG_RS11685 or WMG_RS09750 or WMG_RS17815 or WMG_RS13055 or WMG_RS16300 or WMG_RS18100 or WMG_RS18010 or WMG_RS07065 or WMG_RS07535 or WMG_RS04220) | -
GLYTYRabc: Glycyl-L-tyrosine transport via ABC system | ATP [cytosol] + Glycyl-L-tyrosine [extracellular space] + H2O [cytosol] → ADP [cytosol] + Glycyl-L-tyrosine [cytosol] + H+ [cytosol] + phosphate [cytosol] | several | - | (WMG_RS07560 or WMG_RS18115) or (WMG_RS07550 or WMG_RS18105) or (WMG_RS07555 or WMG_RS18120) or (WMG_RS17815 or WMG_RS13055 or WMG_RS04220 or WMG_RS07535 or WMG_RS07065 or WMG_RS18010 or WMG_RS16300 or WMG_RS18100 or WMG_RS09750 or WMG_RS11685) | -
GLYt2r: Glycine Reversible Transport via Proton Symport | Glycine [extracellular space] + H+ [extracellular space] ⇌ Glycine [cytosol] + H+ [cytosol] | several | - | 1169288.3.1191_7.peg | -
GUAt2: guanine transport in via proton symport | Guanine [extracellular space] + H+ [extracellular space] → Guanine [cytosol] + H+ [cytosol] | several | - | - | -
H2Ot: H2O Transport via Diffusion | H2O [extracellular space] ⇌ H2O [cytosol] | several | - | - | -
HEMEti: Heme transport via ABC system | ATP [cytosol] + H2O [cytosol] + Protoheme [extracellular space] → ADP [cytosol] + H+ [cytosol] + Protoheme [cytosol] + phosphate [cytosol] | several | 3.6.3.41 | - | -
HG2abc: Mercury (Hg+2) ABC transporter | ATP [cytosol] + H2O [cytosol] + Hg2+ [cytosol] → ADP [cytosol] + H+ [cytosol] + Hg2+ [extracellular space] + phosphate [cytosol] | several | - | WMG_RS06830 or WMG_RS15830 or WMG_RS11495 or WMG_RS07385 | -
HISt2r: L-histidine reversible transport via proton symport | H+ [extracellular space] + L-histidine [extracellular space] ⇌ H+ [cytosol] + L-histidine [cytosol] | several | - | - | -
HMPyrABC: Hydroxymethylpyrimidine transport via ABC | 4-Amino-5-hydroxymethyl-2-methylpyrimidine [extracellular space] + ATP [cytosol] + H2O [cytosol] → 4-Amino-5-hydroxymethyl-2-methylpyrimidine [cytosol] + ADP [cytosol] + H+ [cytosol] + phosphate [cytosol] | several | - | 1169288.3.2481_28.peg or 1169288.3.2482_29.peg or 1169288.3.2483_26.peg | -
HYXNt: Hypoxanthine Transport | Hypoxanthine [extracellular space] ⇌ Hypoxanthine [cytosol] | several | - | WMG_RS17395 or WMG_RS09565 | -
ILEt2r: L-isoleucine reversible transport via proton symport | H+ [extracellular space] + L-isoleucine [extracellular space] ⇌ H+ [cytosol] + L-isoleucine [cytosol] | several | - | WMG_RS04860 | -
LCTSabc: lactose transport via ABC system (import) | ATP [cytosol] + H2O [cytosol] + Lactose [extracellular space] → ADP [cytosol] + H+ [cytosol] + Lactose [cytosol] + phosphate [cytosol] | several | - | - | -
LEUt2r: L-leucine reversible transport via proton symport | H+ [extracellular space] + L-leucine [extracellular space] ⇌ H+ [cytosol] + L-leucine [cytosol] | several | - | WMG_RS04860 | -
LYSt2r: L-lysine reversible transport via proton symport | H+ [extracellular space] + L-lysine [extracellular space] ⇌ H+ [cytosol] + L-lysine [cytosol] | several | - | 1169288.3.229_25.peg | -
L_LACt2r: L-Lactate Reversible Transport via Proton Symport | H+ [extracellular space] + L-lactate [extracellular space] ⇌ H+ [cytosol] + L-lactate [cytosol] | several | - | - | -
MALTHXabc: maltohexaose transport via ABC system | ATP [cytosol] + H2O [cytosol] + Maltohexaose [extracellular space] → ADP [cytosol] + H+ [cytosol] + Maltohexaose [cytosol] + phosphate [cytosol] | several | - | WMG_RS11225 or WMG_RS11220 or WMG_RS11230 | -
MALTTRabc: Maltotriose transport via ABC system | ATP [cytosol] + H2O [cytosol] + maltotriose [extracellular space] → ADP [cytosol] + H+ [cytosol] + maltotriose [cytosol] + phosphate [cytosol] | several | 3.6.3 | WMG_RS11230 and unknown gene and WMG_RS11225 and WMG_RS11220 | -
MALTabc: maltose transport via ABC system | ATP [cytosol] + H2O [cytosol] + Maltose [extracellular space] → ADP [cytosol] + H+ [cytosol] + Maltose [cytosol] + phosphate [cytosol] | several | 3.6.3.19 | (WMG_RS14605 and WMG_RS14600 and WMG_RS14610) or WMG_RS07690 or (WMG_RS11230 and WMG_RS11220 and WMG_RS11225) | -
MALTpts: maltose transport via PEP:Pyr PTS | Maltose [extracellular space] + Phosphoenolpyruvate [cytosol] → Maltose 6-phosphate [cytosol] + Pyruvate [cytosol] | several | - | WMG_RS06605 and (WMG_RS04070 or WMG_RS07785) and (WMG_RS07785 or WMG_RS04070) and unknown gene | -
MALt2r: L-malate reversible transport via proton symport | H+ [extracellular space] + L-malate [extracellular space] ⇌ H+ [cytosol] + L-malate [cytosol] | several | - | - | -
MANabc: mannose transport via ABC transporter | ATP [cytosol] + H2O [cytosol] + D-Mannose [extracellular space] → ADP [cytosol] + H+ [cytosol] + D-Mannose [cytosol] + phosphate [cytosol] | several | - | - | -
MANpts: D-mannose transport via PEP:Pyr PTS | D-Mannose [extracellular space] + Phosphoenolpyruvate [cytosol] → D-Mannose 6-phosphate [cytosol] + Pyruvate [cytosol] | several | - | (WMG_RS18695 or WMG_RS04045 or WMG_RS08270 or WMG_RS13660) or ((WMG_RS13675 or WMG_RS04035) and unknown gene and WMG_RS06605 and (WMG_RS13670 or WMG_RS04035 or WMG_RS06100 or WMG_RS04030 or WMG_RS19185) and (WMG_RS13665 or WMG_RS08265 or WMG_RS18690 or WMG_RS04040)) | -
METALAabc: L-methionyl-L-alanine transport via ABC system | ATP [cytosol] + H2O [cytosol] + L-methionyl-L-alanine [extracellular space] → ADP [cytosol] + H+ [cytosol] + L-methionyl-L-alanine [cytosol] + phosphate [cytosol] | several | - | (WMG_RS07560 or WMG_RS18115) or (WMG_RS07550 or WMG_RS18105) or (WMG_RS18120 or WMG_RS07555) or (WMG_RS17815 or WMG_RS13055 or WMG_RS07535 or WMG_RS04220 or WMG_RS07065 or WMG_RS16300 or WMG_RS18100 or WMG_RS18010 or WMG_RS09750 or WMG_RS11685) | -
METDabc: D-methionine transport via ABC system | ATP [cytosol] + H2O [cytosol] + D-Methionine [extracellular space] → ADP [cytosol] + H+ [cytosol] + D-Methionine [cytosol] + phosphate [cytosol] | several | - | unknown gene and (WMG_RS14230 or WMG_RS15400 or WMG_RS18620) and (WMG_RS14235 or WMG_RS15405) | -
METSOX1abc: L-methionine S-oxide transport via ABC system | ATP [cytosol] + H2O [cytosol] + L-Methionine Sulfoxide [extracellular space] → ADP [cytosol] + H+ [cytosol] + L-Methionine Sulfoxide [cytosol] + phosphate [cytosol] | several | - | unknown gene and (WMG_RS14230 or WMG_RS15400 or WMG_RS18620) and (WMG_RS14235 or WMG_RS15405) | -
METSOX2abc: L-methionine R-oxide transport via ABC system | ATP [cytosol] + H2O [cytosol] + L-methionine-R-sulfoxide [extracellular space] → ADP [cytosol] + H+ [cytosol] + L-methionine-R-sulfoxide [cytosol] + phosphate [cytosol] | several | - | (WMG_RS14235 or WMG_RS15405) and (WMG_RS14230 or WMG_RS15400 or WMG_RS18620) and unknown gene | -
METabc: L-methionine transport via ABC system | ATP [cytosol] + H2O [cytosol] + L-methionine [extracellular space] → ADP [cytosol] + H+ [cytosol] + L-methionine [cytosol] + phosphate [cytosol] | several | - | 1169288.3.1188_23.peg or 1169288.3.2030_25.peg or 1169288.3.2031_24.peg or 1169288.3.2032_23.peg or 1169288.3.2039_28.peg or 1169288.3.2040_27.peg or 1169288.3.2041_26.peg or 1169288.3.2259_25.peg or 1169288.3.2261_23.peg or 1169288.3.2784_23.peg or 1169288.3.2903_25.peg or 1169288.3.2904_24.peg or 1169288.3.2905_23.peg | -
MK8t: Menaquinone Secretion/ Uptake (Menaquinone 8) | Menaquinone 8 [cytosol] ⇌ Menaquinone 8 [extracellular space] | several | - | - | -
MNLpts: mannitol transport via PEP:Pyr PTS | D-Mannitol [extracellular space] + Phosphoenolpyruvate [cytosol] → D-Mannitol 1-phosphate [cytosol] + Pyruvate [cytosol] | several | - | unknown gene and (WMG_RS05875 or WMG_RS05855) and (WMG_RS05865 or WMG_RS05880) and WMG_RS06605 and (WMG_RS05875 or WMG_RS05855) | -
MNabc: manganese transport via ABC system | ATP [cytosol] + H2O [cytosol] + Mn2+ [extracellular space] → ADP [cytosol] + H+ [cytosol] + Mn2+ [cytosol] + phosphate [cytosol] | several | 3.6.3.35 | unknown gene and WMG_RS14200 and WMG_RS14205 and WMG_RS14210 | -
MNt2: manganese transport in via proton symport | H+ [extracellular space] + Mn2+ [extracellular space] → H+ [cytosol] + Mn2+ [cytosol] | several | - | WMG_RS13440 or WMG_RS09735 | -
MQN7te: Menaquinone 7 secretion | Menaquinone 7 [cytosol] → Menaquinone 7 [extracellular space] | several | - | - | -
MTHFTe: Transport of Thf, Extracellular | 5-Methyltetrahydrofolate [cytosol] → 5-Methyltetrahydrofolate [extracellular space] | several | - | - | -
NACabc: Nicotinic acid transport in via ABC transporter | ATP [cytosol] + H2O [cytosol] + Nicotinate [extracellular space] → ADP [cytosol] + H+ [cytosol] + Nicotinate [cytosol] + phosphate [cytosol] | several | - | 1169288.3.750.peg | -
NAt3_1: Sodium Proton Antiporter (H:Na Is 1:1) | H+ [extracellular space] + Sodium [cytosol] ⇌ H+ [cytosol] + Sodium [extracellular space] | several | - | (WMG_RS12000 or WMG_RS05340) or ((WMG_RS05340 or WMG_RS12000) and unknown gene) | -
NH4tb: Transport of Ammonium ion | Ammonium [extracellular space] ⇌ Ammonium [cytosol] | several | 3.2.1.18 | - | -
NMNP: NMN permease | NMN [extracellular space] → NMN [cytosol] | several | - | 1169288.3.555_8.peg | -
O2t5i: O2 transport in via diffusion | O2 [extracellular space] → O2 [cytosol] | several | - | - | -
PBt: Lead (Pb+2) ABC transporter | ATP [cytosol] + H2O [cytosol] + Lead [cytosol] → ADP [cytosol] + H+ [cytosol] + Lead [extracellular space] + phosphate [cytosol] | several | - | WMG_RS06830 or WMG_RS15830 or WMG_RS07385 or WMG_RS11495 | -
PIabc: phosphate transport via ABC system | ATP [cytosol] + H2O [cytosol] + phosphate [extracellular space] → ADP [cytosol] + H+ [cytosol] + 2 phosphate [cytosol] | several | 3.6.3.27 | (WMG_RS12610 or WMG_RS12880) and WMG_RS12870 and WMG_RS12875 and (WMG_RS12860 or WMG_RS12865) | -
PIt6b: Transport of Orthophosphate | H+ [extracellular space] + phosphate [extracellular space] ⇌ H+ [cytosol] + phosphate [cytosol] | several | 3.2.1.18 | WMG_RS15165 | -
PNTOabc: Pantothenate transport via ECF transporter | ATP [cytosol] + H2O [cytosol] + (R)-Pantothenate [extracellular space] → ADP [cytosol] + H+ [cytosol] + phosphate [cytosol] + (R)-Pantothenate [cytosol] | several | - | - | -
PPIt2e: Diphosphate export via proton symport | H+ [cytosol] + Diphosphate [cytosol] → H+ [extracellular space] + Diphosphate [extracellular space] | several | - | WMG_RS15165 | -
PROabc: L-proline transport via ABC system | ATP [cytosol] + H2O [cytosol] + L-proline [extracellular space] → ADP [cytosol] + H+ [cytosol] + phosphate [cytosol] + L-proline [cytosol] | several | - | WMG_RS06425 or WMG_RS06430 | -
PTRCabc: Putrescine-ABC transport | ATP [cytosol] + H2O [cytosol] + Putrescine [extracellular space] → ADP [cytosol] + H+ [cytosol] + phosphate [cytosol] + Putrescine [cytosol] | several | 3.6.3.31 | (WMG_RS15960 or WMG_RS10525) and (WMG_RS15950 or WMG_RS10540) and unknown gene and (WMG_RS15955 or WMG_RS10530) and unknown gene and (WMG_RS10535 or WMG_RS15965) and unknown gene | -
PYDAMabc: Pyridoxamine transport via ECF transporter | ATP [cytosol] + H2O [cytosol] + Pyridoxamine [extracellular space] → ADP [cytosol] + H+ [cytosol] + phosphate [cytosol] + Pyridoxamine [cytosol] | several | - | - | -
PYDXNabc: Pyridoxine transport via ECF transporter | ATP [cytosol] + H2O [cytosol] + Pyridoxine [extracellular space] → ADP [cytosol] + H+ [cytosol] + phosphate [cytosol] + Pyridoxine [cytosol] | several | - | - | -
PYDXabc: Pyridoxal transport via ECF transporter | ATP [cytosol] + H2O [cytosol] + Pyridoxal [extracellular space] → ADP [cytosol] + H+ [cytosol] + phosphate [cytosol] + Pyridoxal [cytosol] | several | - | - | -
Q8abc: Ubiquinone-8 uptake via ABC transporter | ATP [cytosol] + H2O [cytosol] + Ubiquinone-8 [extracellular space] → ADP [cytosol] + H+ [cytosol] + phosphate [cytosol] + Ubiquinone-8 [cytosol] | several | - | - | -
R406te: beta-glucuronidase reaction product export R406 | R406 [cytosol] → R406 [extracellular space] | several | - | - | -
R788t2: R788 (Fostamatinib) transport in via proton symport | H+ [extracellular space] + R788 (Fostamatinib) [extracellular space] → H+ [cytosol] + R788 (Fostamatinib) [cytosol] | several | - | - | -
RIBFLVt2r: riboflavin transport in via proton symport reversible | H+ [extracellular space] + Riboflavin [extracellular space] ⇌ H+ [cytosol] + Riboflavin [cytosol] | several | - | WMG_RS11840 | -
SALCpts: salicin transport via PEP:Pyr PTS | Phosphoenolpyruvate [cytosol] + Salicin [extracellular space] → Pyruvate [cytosol] + Salicin 6-phosphate [cytosol] | several | - | WMG_RS06605 and (WMG_RS12160 or WMG_RS05220 or WMG_RS15710) and (WMG_RS05220 or WMG_RS12160 or WMG_RS15710) and (WMG_RS05220 or WMG_RS12160 or WMG_RS15710) and unknown gene | -
SBTpts: D sorbitol transport via PEPPyr PTS | Phosphoenolpyruvate [cytosol] + D-glucitol [extracellular space] → Pyruvate [cytosol] + D-Sorbitol 6-phosphate [cytosol] | several | - | unknown gene and WMG_RS03800 and WMG_RS03805 and WMG_RS06605 and WMG_RS03810 | -
SERt2r: L-serine reversible transport via proton symport | H+ [extracellular space] + L-serine [extracellular space] ⇌ H+ [cytosol] + L-serine [cytosol] | several | - | - | -
SO4t2: sulfate transport in via proton symport | H+ [extracellular space] + sulfate [extracellular space] ⇌ H+ [cytosol] + sulfate [cytosol] | several | - | WMG_RS07605 or WMG_RS17645 | -
SPMDabc: spermidine transport via ABC system | ATP [cytosol] + H2O [cytosol] + Spermidine [extracellular space] → ADP [cytosol] + H+ [cytosol] + phosphate [cytosol] + Spermidine [cytosol] | several | 3.6.3.31 | (WMG_RS10535 or WMG_RS15965) and unknown genes and (WMG_RS10525 or WMG_RS15960) and unknown gene and (WMG_RS15955 or WMG_RS10530) and (WMG_RS10540 or WMG_RS15950) | -
SUCCt2r: succinate transport via proton symport | H+ [extracellular space] + Succinate [extracellular space] ⇌ H+ [cytosol] + Succinate [cytosol] | several | - | - | -
SUCpts: sucrose transport via PEP:Pyr PTS | Phosphoenolpyruvate [cytosol] + Sucrose [extracellular space] → Pyruvate [cytosol] + Sucrose 6-phosphate [cytosol] | several | 2.7.1.69 | WMG_RS06605 and (WMG_RS15130 or WMG_RS12130) and (WMG_RS12130 or WMG_RS15130) and unknown gene | -
THFte: Tetrahydrofolate secretion | 5,6,7,8-Tetrahydrofolate [cytosol] → 5,6,7,8-Tetrahydrofolate [extracellular space] | several | - | - | -
THMabc: thiamine transport via ABC system | ATP [cytosol] + H2O [cytosol] + Thiamin [extracellular space] → ADP [cytosol] + H+ [cytosol] + phosphate [cytosol] + Thiamin [cytosol] | several | - | 1169288.3.2748.peg | -
THMt3: Thiamine Transport in via Proton Antiport | H+ [cytosol] + Thiamin [extracellular space] ⇌ H+ [extracellular space] + Thiamin [cytosol] | several | - | WMG_RS18900 | -
THRt2r: L-threonine reversible transport via proton symport | H+ [extracellular space] + L-threonine [extracellular space] ⇌ H+ [cytosol] + L-threonine [cytosol] | several | - | - | -
TMAOt2r: Trimethylamine N-oxide transport via proton symport, reversible | H+ [extracellular space] + Trimethylamine N-oxide [extracellular space] ⇌ H+ [cytosol] + Trimethylamine N-oxide [cytosol] | several | - | - | -
TMAt2r: Trimethylamine transport via proton symport, reversible | H+ [extracellular space] + trimethylamine [extracellular space] ⇌ H+ [cytosol] + trimethylamine [cytosol] | several | - | - | -
TREpts: trehalose transport via PEP:Pyr PTS | Phosphoenolpyruvate [cytosol] + Trehalose [extracellular space] → Pyruvate [cytosol] + alpha,alpha-Trehalose 6-phosphate [cytosol] | several | 2.7.1.69 | WMG_RS06605 and WMG_RS14560 and WMG_RS14560 and unknown gene | -
TRPt2r: L-tryptophan reversible transport via proton symport | H+ [extracellular space] + L-tryptophan [extracellular space] ⇌ H+ [cytosol] + L-tryptophan [cytosol] | several | - | - | -
TYMt2r: Tyramine transport in via proton symport reversible | H+ [extracellular space] + Tyramine [extracellular space] ⇌ H+ [cytosol] + Tyramine [cytosol] | several | - | - | -
TYRt2r: L-tyrosine reversible transport via proton symport | H+ [extracellular space] + L-tyrosine [extracellular space] ⇌ H+ [cytosol] + L-tyrosine [cytosol] | several | - | 1169288.3.456.peg | -
URAt2: uracil transport in via proton symport | H+ [extracellular space] + uracil [extracellular space] → H+ [cytosol] + uracil [cytosol] | several | - | WMG_RS18900 or WMG_RS12685 | -
VALt2r: L-valine reversible transport via proton symport | H+ [extracellular space] + L-valine [extracellular space] ⇌ H+ [cytosol] + L-valine [cytosol] | several | - | WMG_RS04860 | -
XANt2: xanthine transport in via proton symport | H+ [extracellular space] + Xanthine [extracellular space] → H+ [cytosol] + Xanthine [cytosol] | several | - | WMG_RS14790 | -
ZNabc: zinc transport via ABC system | ATP [cytosol] + H2O [cytosol] + Zinc [extracellular space] → ADP [cytosol] + H+ [cytosol] + phosphate [cytosol] + Zinc [cytosol] | several | 3.6.3.5 | (WMG_RS06950 or WMG_RS04195) and WMG_RS04200 and WMG_RS04190 | -
r1144: Major Facilitator (Mfs) Tcdb:2.A.18.6.3 | L-glutamate [extracellular space] + Sodium [extracellular space] → L-glutamate [cytosol] + Sodium [cytosol] | several | - | WMG_RS05765 | -
r2137: Major Facilitator(MFS) TCDB:2.A.1.14.6 | Chloride [extracellular space] ⇌ Chloride [cytosol] | several | - | - | -
Cuabc: Copper transport via ABC system | ATP [cytosol] + Cu2+ [extracellular space] + H2O [cytosol] → ADP [cytosol] + Cu2+ [cytosol] + H+ [cytosol] + phosphate [cytosol] | several | 3.6.3.4 | WMG_RS05350 or WMG_RS11495 or WMG_RS07385 or WMG_RS06830 or WMG_RS15830 | -
Cut1: Copper export via ATPase | ATP [cytosol] + Cu2+ [cytosol] + H2O [cytosol] → ADP [cytosol] + Cu2+ [extracellular space] + H+ [cytosol] + phosphate [cytosol] | several | 3.6.3, 3.6.3.4 | WMG_RS05350 or WMG_RS15830 or WMG_RS06830 or WMG_RS11495 or WMG_RS07385 | -
HKt: H+/K+ Gastric/Non-Gastric P-ATPase And ABC ATPase | ATP [cytosol] + H2O [cytosol] + potassium [extracellular space] → ADP [cytosol] + H+ [extracellular space] + potassium [cytosol] + phosphate [cytosol] | several | 3.6.3.10, 3.6.3.12 | WMG_RS08540 or WMG_RS08535 or WMG_RS08545 | -
Kt1r: potassium transport via uniport reversible (facilitated diffusion) | potassium [extracellular space] ⇌ potassium [cytosol] | several | - | - | -
Kt3: potassium proton antiporter irreversible | H+ [extracellular space] + potassium [cytosol] → H+ [cytosol] + potassium [extracellular space] | several | - | WMG_RS05335 or WMG_RS16940 | -
NH4t4: ammonium transport out via K+ antiport | potassium [cytosol] + Ammonium [extracellular space] → potassium [extracellular space] + Ammonium [cytosol] | several | - | WMG_RS08445 | -
MG2abc: magnesium transport via ABC system | ATP [cytosol] + H2O [cytosol] + magnesium [extracellular space] → ADP [cytosol] + H+ [cytosol] + magnesium [cytosol] + phosphate [cytosol] | several | 3.6.3.2 | - | -
MGt5: magnesium transport in/out via permease (no H+) | magnesium [cytosol] ⇌ magnesium [extracellular space] | several | - | WMG_RS08655 | -
RIBABCte: D-ribose transport out via ABC system | ATP [cytosol] + H2O [cytosol] + D-ribose [cytosol] → ADP [cytosol] + H+ [cytosol] + phosphate [cytosol] + D-ribose [extracellular space] | several | - | unknown gene and WMG_RS17420 and unknown genes | -
RIBabc: D-ribose transport via ABC system | ATP [cytosol] + H2O [cytosol] + D-ribose [extracellular space] → ADP [cytosol] + H+ [cytosol] + phosphate [cytosol] + D-ribose [cytosol] | several | 3.6.3.17 | (unknown gene and WMG_RS17420 and unknown genes or WMG_RS17415 | -